# Cardiolipin Biosynthesis CL(18:1(11Z)/18:2(9Z,12Z)/18:1(11Z)/22:5(7Z,10Z,13Z,16Z,19Z)) (SMP0028675, PW029552)

Organism: Homo sapiens
Category: Metabolite Pathway / Metabolic

## Summary
Cardiolipin (CL) is an important component of the inner mitochondrial membrane where it constitutes about 20% of the total lipid composition. It is essential for the optimal function of numerous enzymes that are involved in mitochondrial energy metabolism. (Wikipedia) Cardiolipin biosynthesis occurs mainly in the mitochondria, but there also exists an alternative synthesis route for CDP-diacylglycerol that takes place in the endoplasmic reticulum. This second route may supplement this pathway. All membrane-localized enzymes are coloured dark green in the image. First, dihydroxyacetone phosphate (or glycerone phosphate) from glycolysis is used by the cytosolic enzyme glycerol-3-phosphate dehydrogenase [NAD(+)] to synthesize sn-glycerol 3-phosphate. Second, the mitochondrial outer membrane enzyme glycerol-3-phosphate acyltransferase esterifies an acyl-group to the sn-1 position of sn-glycerol 3-phosphate to form 1-acyl-sn-glycerol 3-phosphate (lysophosphatidic acid or LPA). Third, the enzyme 1-acyl-sn-glycerol-3-phosphate acyltransferase converts LPA into phosphatidic acid (PA or 1,2-diacyl-sn-glycerol 3-phosphate) by esterifying an acyl-group to the sn-2 position of the glycerol backbone. PA is then transferred to the inner mitochondrial membrane to continue cardiolipin synthesis. Fourth, magnesium-dependent phosphatidate cytidylyltransferase catalyzes the conversion of PA into CDP-diacylglycerol. Fifth, CDP-diacylglycerol--glycerol-3-phosphate 3-phosphatidyltransferase synthesizes phosphatidylglycerophosphate (PGP). Sixth, phosphatidylglycerophosphatase and protein-tyrosine phosphatase dephosphorylates PGP to form phosphatidylglycerol (PG). Last, cardiolipin synthase catalyzes the synthesis of cardiolipin by transferring a phosphatidyl group from a second CDP-diacylglycerol to PG. It requires a divalent metal cation cofactor.

## Steps
1. NADH + Dihydroxyacetone phosphate + Hydrogen Ion => NAD + Glycerol 3-phosphate; enzyme: Glycerol-3-phosphate dehydrogenase [NAD(+)], cytoplasmic (GPD1)
2. Glycerol 3-phosphate + cis-Vaccenoyl-CoA => Coenzyme A + LPA(18:1(11Z)/0:0); enzyme: Glycerol-3-phosphate acyltransferase 1, mitochondrial (GPAM)
3. Linoleoyl-CoA + LPA(18:1(11Z)/0:0) => Coenzyme A + PA(18:1(11Z)/18:2(9Z,12Z)); enzyme: 1-acyl-sn-glycerol-3-phosphate acyltransferase epsilon (AGPAT5)
4. PA(18:1(11Z)/18:2(9Z,12Z)) + Cytidine triphosphate => CDP-DG(18:1(11Z)/18:2(9Z,12Z)) + Pyrophosphate; enzyme: Phosphatidate cytidylyltransferase 2 (CDS2); EC 2.7.7.41
5. CDP-DG(18:1(11Z)/18:2(9Z,12Z)) + Glycerol 3-phosphate => Cytidine monophosphate + PGP(18:1(11Z)/18:2(9Z,12Z)); enzyme: CDP-diacylglycerol--glycerol-3-phosphate 3-phosphatidyltransferase, mitochondrial (PGS1); EC 2.7.8.5
6. PGP(18:1(11Z)/18:2(9Z,12Z)) + Water => PG(18:1(11Z)/18:2(9Z,12Z)) + Phosphate; enzyme: Phosphatidylglycerophosphatase and protein-tyrosine phosphatase 1 (PTPMT1)
7. CDP-DG(18:1(11Z)/22:5(7Z,10Z,13Z,16Z,19Z)) + PG(18:1(11Z)/18:2(9Z,12Z)) => Cytidine monophosphate + CL(18:1(11Z)/18:2(9Z,12Z)/18:1(11Z)/22:5(7Z,10Z,13Z,16Z,19Z)); enzyme: Cardiolipin synthase (CRLS1)

## Linked pathways
Glycolysis via Dihydroxyacetone phosphate

## Proteins
Phosphatidate cytidylyltransferase 2 (CDS2, O95674); Cardiolipin synthase (CRLS1, Q9UJA2); CDP-diacylglycerol--glycerol-3-phosphate 3-phosphatidyltransferase, mitochondrial (PGS1, Q32NB8); Glycerol-3-phosphate acyltransferase 1, mitochondrial (GPAM, Q9HCL2); Glycerol-3-phosphate dehydrogenase [NAD(+)], cytoplasmic (GPD1, P21695); Phosphatidylglycerophosphatase and protein-tyrosine phosphatase 1 (PTPMT1, Q8WUK0); 1-acyl-sn-glycerol-3-phosphate acyltransferase epsilon (AGPAT5, Q9NUQ2)

## Metabolites
CDP-DG(18:1(11Z)/18:2(9Z,12Z)); CDP-DG(18:1(11Z)/22:5(7Z,10Z,13Z,16Z,19Z)); CL(18:1(11Z)/18:2(9Z,12Z)/18:1(11Z)/22:5(7Z,10Z,13Z,16Z,19Z)); Coenzyme A; Cytidine monophosphate; Cytidine triphosphate; Dihydroxyacetone phosphate; Glycerol 3-phosphate; Hydrogen Ion; LPA(18:1(11Z)/0:0); Linoleoyl-CoA; NAD; NADH; PA(18:1(11Z)/18:2(9Z,12Z)); PG(18:1(11Z)/18:2(9Z,12Z)); PGP(18:1(11Z)/18:2(9Z,12Z)); Phosphate; Pyrophosphate; Water; cis-Vaccenoyl-CoA

## References
PMID 16678169, PMID 21173190, PMID 22409430, PMID 18238778, PMID 16460752, PMID 24549054, PMID 7772607, PMID 14702039, PMID 17974005